Purine metabolism in Aliarcobacter butzleri RM4018
Subsystem of KBase model GCF_000014025.1, a genome-scale metabolic model of Aliarcobacter butzleri RM4018. It holds 41 reactions and 34 genes.
The model file names no subsystems; reactions are grouped by the subsystem or pathway that their identifiers have in BiGG, VMH, KEGG or MetaCyc, so a group may be only a fragment of its pathway.

1. inosine:phosphate alpha-D-ribosyltransferase, EC 2.4.2.1, 2.4.2.15
   Phosphate + Inosine <-> HYXN + Ribose 1-phosphate  (cytosol)
   Genes: ABU_RS00280

2. Deoxyinosine:orthophosphate ribosyltransferase, EC 2.4.2.1, 2.4.2.4
   Phosphate + Deoxyinosine <-> HYXN + deoxyribose-1-phosphate  (cytosol)
   Genes: ABU_RS00280

3. Deoxyadenosine:orthophosphate ribosyltransferase, EC 2.4.2.1
   Phosphate + Deoxyadenosine <-> Adenine + deoxyribose-1-phosphate  (cytosol)
   Genes: ABU_RS00280

4. AMP:diphosphate phospho-D-ribosyltransferase, EC 2.4.2.7, 2.4.2.8
   PRPP + Adenine -> PPi + AMP + H+  (cytosol)
   Genes: ABU_RS03495

5. Adenosine:phosphate alpha-D-ribosyltransferase, EC 2.4.2.1
   Phosphate + Adenosine <-> Adenine + Ribose 1-phosphate  (cytosol)
   Genes: ABU_RS00280

6. guanosine:phosphate alpha-D-ribosyltransferase, EC 2.4.2.1, 2.4.2.15
   Phosphate + Guanosine <-> Guanine + Ribose 1-phosphate  (cytosol)
   Genes: ABU_RS00280

7. Deoxyguanosine:orthophosphate ribosyltransferase, EC 2.4.2.1, 2.4.2.4
   Phosphate + Deoxyguanosine <-> Guanine + deoxyribose-1-phosphate  (cytosol)
   Genes: ABU_RS00280

8. Xanthosine:orthophosphate ribosyltransferase, EC 2.4.2.-, 2.4.2.1
   Phosphate + Xanthosine <-> XAN + Ribose 1-phosphate  (cytosol)
   Genes: ABU_RS00280

9. guanosine-3',5'-bis(diphosphate) 3'-diphosphohydrolase, EC 3.1.7.2
   H2O + Guanosine 3',5'-bis(diphosphate) -> PPi + GDP  (cytosol)
   Genes: ABU_RS03230

10. ATP:AMP phosphotransferase, EC 2.7.4.3
   ATP + AMP + H+ <-> 2 ADP  (cytosol)
   Genes: ABU_RS03900 and ABU_RS03905

11. 1-(5-Phospho-D-ribosyl)-5-amino-4-imidazolecarboxylate carboxy-lyase, EC 4.1.1.21
   H+ + 5'-Phosphoribosyl-4-carboxy-5-aminoimidazole -> CO2 + AIR  (cytosol)
   Genes: (ABU_RS10810 and purE) or ABU_RS10810 or purE

12. 2-(Formamido)-N1-(5-phosphoribosyl)acetamidine cyclo-ligase (ADP-forming), EC 6.3.3.1
   ATP + 5'-Phosphoribosylformylglycinamidine <-> ADP + Phosphate + H+ + AIR  (cytosol)
   Genes: purM

13. 2'-Deoxyguanosine 5'-triphosphate:oxydized-thioredoxin 2'-oxidoreductase, EC 1.17.4.2
   GTP + trdrd -> H2O + dGTP + trdox  (cytosol)
   Genes: ABU_RS06200

14. ATP:dGDP phosphotransferase, EC 2.7.4.6
   ATP + dGDP <-> ADP + dGTP  (cytosol)
   Genes: ndk

15. rxn04457
   5-Hydroxy-2-oxo-4-ureido-2,5-dihydro-1H-imidazole-5-carboxylate -> CO2 + (R)-Allantoin  (cytosol)

16. 5-phosphoribosylamine:diphosphate phospho-alpha-D-ribosyltransferase (glutamate-amidating), EC 2.4.2.14
   H2O + L-Glutamine + PRPP -> PPi + L-Glutamate + H+ + 5-Phosphoribosylamine  (cytosol)
   Genes: purF

17. 5-Phospho-D-ribosylamine:glycine ligase (ADP-forming), EC 6.3.4.13
   ATP + Glycine + 5-Phosphoribosylamine -> ADP + Phosphate + H+ + GAR  (cytosol)
   Genes: purD

18. 10-Formyltetrahydrofolate:5'-phosphoribosylglycinamide formyltransferase, EC 2.1.2.2
   10-Formyltetrahydrofolate + GAR <-> H+ + Tetrahydrofolate + N-Formyl-GAR  (cytosol)
   Genes: purN

19. 10-Formyltetrahydrofolate:5'-phosphoribosyl-5-amino-4-imidazolecarboxamide formyltransferase, EC 2.1.2.3
   10-Formyltetrahydrofolate + AICAR <-> Tetrahydrofolate + FAICAR  (cytosol)
   Genes: purH

20. IMP 1,2-hydrolase (decyclizing), EC 2.1.2.3, 3.5.4.10
   H2O + IMP <-> FAICAR  (cytosol)
   Genes: purH

21. 5'-Phosphoribosylformylglycinamide:L-glutamine amido-ligase (ADP-forming), EC 6.3.5.3
   H2O + ATP + L-Glutamine + N-Formyl-GAR -> ADP + Phosphate + L-Glutamate + H+ + 5'-Phosphoribosylformylglycinamidine  (cytosol)
   Genes: purL and purQ and purS

22. ATP:GDP phosphotransferase, EC 2.7.4.6
   ATP + GDP <-> ADP + GTP  (cytosol)
   Genes: ndk

23. IMP:L-aspartate ligase (GDP-forming), EC 6.3.4.4
   GTP + L-Aspartate + IMP -> Phosphate + GDP + 2 H+ + Adenylosuccinate  (cytosol)
   Genes: ABU_RS00665

24. N6-(1,2-dicarboxyethyl)AMP AMP-lyase (fumarate-forming), EC 4.3.2.2
   Adenylosuccinate <-> AMP + Fumarate  (cytosol)
   Genes: purB

25. 1-(5'-Phosphoribosyl)-5-amino-4-(N-succinocarboxamide)-imidazole AMP-lyase, EC 4.3.2.2
   SAICAR <-> H+ + Fumarate + AICAR  (cytosol)
   Genes: purB

26. ATP:(d)GMP phosphotransferase, EC 2.7.4.12, 2.7.4.8
   ATP + H+ + dGMP <-> ADP + dGDP  (cytosol)
   Genes: gmk

27. 1-(5-Phosphoribosyl)-5-amino-4-carboxyimidazole:L-aspartate ligase (ADP-forming), EC 6.3.2.6
   ATP + L-Aspartate + 5'-Phosphoribosyl-4-carboxy-5-aminoimidazole -> ADP + Phosphate + H+ + SAICAR  (cytosol)
   Genes: ABU_RS10575

28. ATP:IDP phosphotransferase, EC 2.7.4.6
   ATP + IDP <-> ADP + ITP  (cytosol)
   Genes: ndk

29. ADPribose ribophosphohydrolase, EC 3.6.1.-, 3.6.1.13, 3.6.1.21
   H2O + ADPribose -> AMP + 2 H+ + ribose-5-phosphate  (cytosol)
   Genes: ABU_RS03980

30. 2'-Deoxyadenosine 5'-diphosphate:oxidized-thioredoxin 2'-oxidoreductase, EC 1.17.4.1
   ADP + trdrd -> H2O + dADP + trdox  (cytosol)
   Genes: ABU_RS00105 or ABU_RS00100

31. ATP:dAMP phosphotransferase, EC 2.7.4.11, 2.7.4.3
   ATP + H+ + dAMP <-> ADP + dADP  (cytosol)
   Genes: ABU_RS03900 and ABU_RS03905

32. ATP:dADP phosphotransferase, EC 2.7.4.6
   ATP + dADP <-> ADP + dATP  (cytosol)
   Genes: ndk

33. ATP:sulfate adenylyltransferase, EC 2.7.7.4
   ATP + Sulfate <-> PPi + APS  (cytosol)
   Genes: cysD or cysN

34. ATP:GTP 3'-diphosphotransferase, EC 2.7.6.5
   ATP + GTP <-> AMP + 2 H+ + Guanosine 5'-triphosphate,3'-diphosphate  (cytosol)
   Genes: ABU_RS03230

35. ATP diphosphate-lyase (cyclizing; 3',5'-cyclic-AMP-forming), EC 4.6.1.1
   ATP -> PPi + H+ + cAMP  (cytosol)
   Genes: ABU_RS04650 or ABU_RS04650

36. Urea amidohydrolase, EC 3.5.1.5
   H2O + 2 H+ + Urea -> CO2 + 2 NH3  (cytosol)
   Genes: (ABU_RS04035 and ureC) or (ureG and ABU_RS04050 and ABU_RS04045 and ABU_RS04030)

37. IMP:NAD+ oxidoreductase, EC 1.1.1.205
   H2O + NAD + IMP <-> NADH + H+ + XMP  (cytosol)
   Genes: guaB

38. Xanthosine-5'-phosphate:ammonia ligase (AMP-forming), EC 6.3.4.1, 6.3.5.2
   ATP + NH3 + XMP -> PPi + AMP + 3 H+ + GMP  (cytosol)

39. ATP:GMP phosphotransferase, EC 2.7.4.8
   ATP + H+ + GMP <-> ADP + GDP  (cytosol)
   Genes: gmk

40. 2'-Deoxyguanosine 5'-diphosphate:oxidized-thioredoxin 2'-oxidoreductase, EC 1.17.4.1
   GDP + trdrd -> H2O + dGDP + trdox  (cytosol)
   Genes: ABU_RS00105 or ABU_RS00100

41. 2'-Deoxyadenosine 5'-triphosphate:oxydized-thioredoxin 2'-oxidoreductase, EC 1.17.4.2
   ATP + trdrd -> H2O + dATP + trdox  (cytosol)
   Genes: ABU_RS06200

Genes: ABU_RS00280, purB, ABU_RS03230, ABU_RS03900, ABU_RS03905, ABU_RS10810, purE, ABU_RS06200, ABU_RS03495, purF, ndk, ABU_RS00665, gmk, ABU_RS10575, purH, ABU_RS03980, purD, ABU_RS00105, ABU_RS00100, cysD, cysN, ABU_RS04650, ABU_RS04035, ureC, ureG, ABU_RS04050, ABU_RS04045, ABU_RS04030, purM, guaB, purL, purQ, purS, purN